Male whole body metabolic reconstruction, Harvey. (Digital-Metabolic-Twin-Centre/gpuGEM): Reactions with no subsystem (part 102 of 112)
Organism: Homo sapiens
29188 reactions and 1280 genes.

- Monocyte_h + Monocyte_atp + Monocyte_btn => Monocyte_ppi + Monocyte_btamp in the mitochondrion. Monocyte_BACCLm, encoded by HLCS.
- Monocyte_h2o + Monocyte_ppi => Monocyte_h + 2 Monocyte_pi in the mitochondrion. Monocyte_PPAm, encoded by PPA2 or PPA2 or PPA2 or PPA2.
- Monocyte_h + Monocyte_pa_hs + Monocyte_ctp => Monocyte_ppi + Monocyte_cdpdag_hs in the mitochondrion. Monocyte_CDSm, encoded by CDS1 or CDS2.
- Monocyte_cdpdag_hs + Monocyte_glyc3p => Monocyte_h + Monocyte_cmp + Monocyte_pgp_hs in the mitochondrion. Monocyte_HMR_0582, encoded by PGS1.
- Monocyte_h + Monocyte_gly + Monocyte_lpam <=> Monocyte_co2 + Monocyte_alpam in the mitochondrion. Monocyte_GCC2am, encoded by AMT and DLD and GLDC and GCSH.
- Monocyte_thf + Monocyte_alpam => Monocyte_nh4 + Monocyte_mlthf + Monocyte_dhlam in the mitochondrion. Monocyte_GCC2bim, encoded by AMT and DLD and GLDC and GCSH.
- Monocyte_nad + Monocyte_dhlam <=> Monocyte_h + Monocyte_nadh + Monocyte_lpam in the mitochondrion. Monocyte_GCC2cm, encoded by AMT and DLD and GLDC and GCSH.
- Monocyte_h + Monocyte_nadph + Monocyte_gthox => Monocyte_nadp + 2 Monocyte_gthrd in the mitochondrion. Monocyte_GTHOm, encoded by GSR.
- Monocyte_h2o2 + 2 Monocyte_gthrd => 2 Monocyte_h2o + Monocyte_gthox in the mitochondrion. Monocyte_GTHPm, encoded by PRDX3 or PRDX3 or GPX4 or GPX1.
- Monocyte_h2o + Monocyte_asn_L => Monocyte_asp_L + Monocyte_nh4 in the mitochondrion. Monocyte_ASNNm, encoded by ASRGL1.
- Monocyte_h2o + Monocyte_biocyt => Monocyte_lys_L + Monocyte_btn in the mitochondrion. Monocyte_BTNDm, encoded by BTD.
- Monocyte_h2o + Monocyte_accoa + Monocyte_oaa => Monocyte_h + Monocyte_coa + Monocyte_cit in the mitochondrion. Monocyte_CSm, encoded by CS or CS.
- Monocyte_cit <=> Monocyte_icit in the mitochondrion. Monocyte_ACONTm, encoded by ACO2 or ACO1.
- Monocyte_nad + Monocyte_icit => Monocyte_akg + Monocyte_nadh + Monocyte_co2 in the mitochondrion. Monocyte_ICDHxm, encoded by (IDH3G and IDH3B and IDH3A) or (IDH3B and IDH3G and IDH3A) or (IDH3B and IDH3G and IDH3A) or (IDH3B and IDH3G and IDH3A) or (IDH3G and IDH3A and IDH3B) or (IDH3G and IDH3A and IDH3B).
- Monocyte_akg + Monocyte_nad + Monocyte_coa => Monocyte_nadh + Monocyte_co2 + Monocyte_succoa in the mitochondrion. Monocyte_AKGDm, encoded by (OGDH and DLD and PDHX and DLST) or (OGDH and DLD and PDHX and DLST).
- Monocyte_h2o + Monocyte_co2 => Monocyte_h + Monocyte_hco3 in the mitochondrion. Monocyte_H2CO3Dm, encoded by CA5A or CA5B.
- Monocyte_h + Monocyte_malcoa => Monocyte_co2 + Monocyte_accoa in the mitochondrion. Monocyte_MCDm, encoded by MLYCD.
- Monocyte_accoa + Monocyte_atp + Monocyte_hco3 => Monocyte_h + Monocyte_adp + Monocyte_pi + Monocyte_malcoa in the mitochondrion. Monocyte_ACCOACm, encoded by ACACB.
- Monocyte_nad + Monocyte_mal_L <=> Monocyte_h + Monocyte_nadh + Monocyte_oaa in the mitochondrion. Monocyte_MDHm, encoded by MDH2 or MDH1.
- Monocyte_h + Monocyte_ps_hs => Monocyte_co2 + Monocyte_pe_hs in the mitochondrion. Monocyte_PSDm_hs, encoded by PISD.
- Monocyte_nadp + Monocyte_icit <=> Monocyte_nadph + Monocyte_akg + Monocyte_co2 in the mitochondrion. Monocyte_ICDHyrm, encoded by IDH2.
- Monocyte_akg + Monocyte_phe_L <=> Monocyte_glu_L + Monocyte_phpyr in the mitochondrion. Monocyte_PHETA1m, encoded by TAT or GOT2.
- Monocyte_glu_L + Monocyte_5thf + Monocyte_atp => Monocyte_h + Monocyte_6thf + Monocyte_adp + Monocyte_pi in the mitochondrion. Monocyte_FPGS2m, encoded by FPGS.
- Monocyte_glu_L + Monocyte_6thf + Monocyte_atp => Monocyte_h + Monocyte_7thf + Monocyte_adp + Monocyte_pi in the mitochondrion. Monocyte_FPGS3m, encoded by FPGS.
- 2 Monocyte_h + 2 Monocyte_o2s => Monocyte_o2 + Monocyte_h2o2 in the mitochondrion. Monocyte_SPODMm, encoded by SOD2.
- 2 Monocyte_h2o2 => 2 Monocyte_h2o + Monocyte_o2 in the mitochondrion. Monocyte_CATm, encoded by CAT.
- Monocyte_h2o + Monocyte_dutp => Monocyte_h + Monocyte_ppi + Monocyte_dump in the mitochondrion. Monocyte_DUTPDPm, encoded by DUT or ITPA.
- Monocyte_nadp + Monocyte_pmtcoa <=> Monocyte_h + Monocyte_nadph + Monocyte_hdd2coa in the mitochondrion. Monocyte_r0309, encoded by PECR or MECR.
- Monocyte_nad + Monocyte_icit <=> Monocyte_h + Monocyte_nadh + Monocyte_HC01434 in the mitochondrion. Monocyte_r0425, encoded by (IDH3G and IDH3B and IDH3A) or IDH1 or IDH2.
- Monocyte_h + Monocyte_malcoa + Monocyte_crn <=> Monocyte_coa + Monocyte_HC10859 in the mitochondrion. Monocyte_r0432, encoded by CPT1A and CPT2.
- Monocyte_nad + Monocyte_2oxoadp + Monocyte_coa => Monocyte_nadh + Monocyte_co2 + Monocyte_glutcoa in the mitochondrion. Monocyte_2OXOADOXm, encoded by (OGDH and DLD and PDHX and DLST) or (OGDH and DLD and PDHX and DLST).
- Monocyte_h + Monocyte_glutcoa + Monocyte_q10 => Monocyte_co2 + Monocyte_b2coa + Monocyte_q10h2 in the mitochondrion. Monocyte_r0541, encoded by GCDH.
- 2 Monocyte_h + Monocyte_nadh + Monocyte_thcholstoic => Monocyte_h2o + Monocyte_nad + Monocyte_CE4872 in the mitochondrion. Monocyte_RE3346M, encoded by ALDH2 or ALDH1B1 or ALDH7A1.
- Monocyte_h2o + Monocyte_nadp + Monocyte_CE4872 <=> 2 Monocyte_h + Monocyte_nadph + Monocyte_thcholstoic in the mitochondrion. Monocyte_RE2626M, encoded by CYP27A1.
- Monocyte_h + Monocyte_nadph + Monocyte_hx2coa <=> Monocyte_nadp + Monocyte_hxcoa in the mitochondrion. Monocyte_r0791, encoded by PECR or MECR.
- Monocyte_q10 + Monocyte_hxcoa => Monocyte_q10h2 + Monocyte_hx2coa in the mitochondrion. Monocyte_r1450, encoded by ACOX3 or ACOX1.
- Monocyte_nadp + Monocyte_icit => Monocyte_h + Monocyte_nadph + Monocyte_HC01434 in the mitochondrion. Monocyte_r0423, encoded by IDH1 or IDH2.
- Monocyte_h + Monocyte_nadph + Monocyte_CE4795 => Monocyte_nadp + Monocyte_CE5116 in the mitochondrion. Monocyte_HMR_3446, encoded by DECR1 or DECR2.
- Monocyte_CE5116 => Monocyte_CE5114 in the mitochondrion. Monocyte_HMR_3447, encoded by ECH1 or ECI1 or ECI2.
- Monocyte_h2o + Monocyte_CE5114 => Monocyte_CE4791 in the mitochondrion. Monocyte_HMR_3449, encoded by HADHA or ECHS1.
- Monocyte_nad + Monocyte_CE4791 => Monocyte_h + Monocyte_nadh + Monocyte_CE4793 in the mitochondrion. Monocyte_HMR_3450, encoded by HSD17B10 or HADHA or HADH.
- Monocyte_coa + Monocyte_CE4793 => Monocyte_accoa + Monocyte_lnlncgcoa in the mitochondrion. Monocyte_HMR_3451, encoded by HADHA or HADHB or ACAA2.
- Monocyte_coa + Monocyte_acrn <=> Monocyte_accoa + Monocyte_crn in the mitochondrion. Monocyte_CSNATm, encoded by CRAT.
- Monocyte_coa + Monocyte_arachdcrn <=> Monocyte_crn + Monocyte_arachdcoa in the mitochondrion. Monocyte_C204CPT2, encoded by CPT2.
- Monocyte_o2 + Monocyte_arachdcoa => Monocyte_h2o2 + Monocyte_CE4795 in the mitochondrion. Monocyte_RE2985M, encoded by ACOX1.
- Monocyte_coa + Monocyte_pcrn <=> Monocyte_ppcoa + Monocyte_crn in the mitochondrion. Monocyte_CSNAT2m, encoded by CRAT.
- Monocyte_coa + Monocyte_lnlncgcrn <=> Monocyte_crn + Monocyte_lnlncgcoa in the mitochondrion. Monocyte_LNLNCGCPT2, encoded by CPT2.
- Monocyte_coa + Monocyte_odecrn <=> Monocyte_crn + Monocyte_odecoa in the mitochondrion. Monocyte_C181CPT2, encoded by CPT2.
- 5 Monocyte_h2o + 5 Monocyte_nad + 5 Monocyte_coa + 4 Monocyte_fad + Monocyte_odecoa => 5 Monocyte_h + 5 Monocyte_nadh + 5 Monocyte_accoa + 4 Monocyte_fadh2 + Monocyte_occoa in the mitochondrion. Monocyte_FAOXC1811603m, encoded by ACADM or ACADS.
- Monocyte_fad + Monocyte_succ <=> Monocyte_fadh2 + Monocyte_fum in the mitochondrion. Monocyte_SUCD1m, encoded by SDHA and SDHD and SDHC and SDHB.
- Monocyte_fadh2 + Monocyte_q10 => Monocyte_fad + Monocyte_q10h2 in the mitochondrion. Monocyte_FADH2ETC, encoded by (ETFDH and ETFB and ETFA) or (ETFB and ETFA).
- 3 Monocyte_h2o + 3 Monocyte_nad + 3 Monocyte_coa + 3 Monocyte_fad + Monocyte_occoa => 3 Monocyte_h + 3 Monocyte_nadh + 4 Monocyte_accoa + 3 Monocyte_fadh2 in the mitochondrion. Monocyte_FAOXC80, encoded by ACADS or ACADM.
- Monocyte_nad + Monocyte_lac_L <=> Monocyte_h + Monocyte_nadh + Monocyte_pyr in the mitochondrion. Monocyte_LDH_Lm, encoded by LDHA or LDHB or LDHD.
- Monocyte_pyr + Monocyte_atp + Monocyte_hco3 => Monocyte_h + Monocyte_adp + Monocyte_pi + Monocyte_oaa in the mitochondrion. Monocyte_PCm, encoded by PC or PC.
- Monocyte_coa + Monocyte_gtp + Monocyte_succ <=> Monocyte_pi + Monocyte_gdp + Monocyte_succoa in the mitochondrion. Monocyte_SUCOAS1m, encoded by SUCLG1 and SUCLG2.
- Monocyte_h2o + Monocyte_pail45p_hs <=> Monocyte_pi + Monocyte_CE5101 in the mitochondrion. Monocyte_RE1447M, encoded by OXSM.
- Monocyte_atp + Monocyte_CE5101 => Monocyte_h + Monocyte_adp + Monocyte_pail45p_hs in the mitochondrion. Monocyte_RE2972M, encoded by PI4KA or PI4KB.
- Monocyte_nad + Monocyte_coa + Monocyte_pyr => Monocyte_nadh + Monocyte_co2 + Monocyte_accoa in the mitochondrion. Monocyte_PDHm, encoded by (DLD and PDHX) and (PDHA2 and PDHB) and (DLAT) or (DLD and PDHX) and (PDHA1 and PDHB) and (DLAT).
- Monocyte_fad + Monocyte_glyc3p => Monocyte_fadh2 + Monocyte_dhap in the mitochondrion. Monocyte_GLYC3PFADm, no gene assigned.
- Monocyte_fad + Monocyte_pmtcoa => Monocyte_fadh2 + Monocyte_hdd2coa in the mitochondrion. Monocyte_HMR_3121, encoded by ACADVL or ACADL or ACADM or ACAD9.
- Monocyte_h2o + Monocyte_fum <=> Monocyte_mal_L in the mitochondrion. Monocyte_FUMm, encoded by FH.
- Monocyte_nad + Monocyte_mal_L => Monocyte_nadh + Monocyte_co2 + Monocyte_pyr in the mitochondrion. Monocyte_ME1m, encoded by ME2.
- 5 Monocyte_h2o + 2 Monocyte_o2 + 5 Monocyte_nad + 5 Monocyte_coa + Monocyte_lnlncgcoa => 5 Monocyte_h + 5 Monocyte_nadh + 5 Monocyte_accoa + 2 Monocyte_h2o2 + Monocyte_occoa in the mitochondrion. Monocyte_FAOXC183806m, encoded by ACADM or ACADS.
- Monocyte_thf + Monocyte_ser_L <=> Monocyte_h2o + Monocyte_gly + Monocyte_mlthf in the mitochondrion. Monocyte_GHMT2rm, encoded by SHMT2 or SHMT1.
- Monocyte_cit <=> Monocyte_h2o + Monocyte_HC00342 in the mitochondrion. Monocyte_r0317, encoded by ACO2 or ACO1.
- Monocyte_h2o + Monocyte_3mgcoa => Monocyte_h + Monocyte_coa + Monocyte_3mglutac in the mitochondrion. Monocyte_3MGLUTACc, no gene assigned.
- Monocyte_coa + Monocyte_atp + Monocyte_but => Monocyte_amp + Monocyte_ppi + Monocyte_btcoa in the mitochondrion. Monocyte_FACOAL40im, encoded by ACSM1.
- Monocyte_btcoa + Monocyte_q10 => Monocyte_b2coa + Monocyte_q10h2 in the mitochondrion. Monocyte_r1446, encoded by ACOX3 or ACOX1.
- Monocyte_nad + Monocyte_coa + Monocyte_4mop => Monocyte_nadh + Monocyte_co2 + Monocyte_ivcoa in the mitochondrion. Monocyte_OIVD1m, encoded by (DBT) and (BCKDHB and BCKDHA) and (DLD) or (DBT) and (DLD) and (BCKDHB and BCKDHA).
- Monocyte_ivcoa + Monocyte_q10 => Monocyte_3mb2coa + Monocyte_q10h2 in the mitochondrion. Monocyte_r0655, encoded by ACADM or IVD.
- Monocyte_atp + Monocyte_hco3 + Monocyte_3mb2coa => Monocyte_h + Monocyte_adp + Monocyte_pi + Monocyte_3mgcoa in the mitochondrion. Monocyte_MCCCrm, encoded by MCCC1 and MCCC2.
- 3 Monocyte_o2 + 2 Monocyte_pppg9 => 6 Monocyte_h2o + 2 Monocyte_ppp9 in the mitochondrion. Monocyte_PPPGOm, encoded by PPOX.
- 4 Monocyte_glu_L + Monocyte_atp + Monocyte_thf => 3 Monocyte_h2o + Monocyte_h + Monocyte_5thf + Monocyte_adp + Monocyte_pi in the mitochondrion. Monocyte_FPGSm, encoded by FPGS.
- Monocyte_akg + Monocyte_val_L <=> Monocyte_glu_L + Monocyte_3mob in the mitochondrion. Monocyte_VALTAm, encoded by BCAT2.
- Monocyte_icit => Monocyte_h2o + Monocyte_HC00342 in the mitochondrion. Monocyte_r0426, encoded by ACO2 or ACO1.
- Monocyte_crn + Monocyte_dmnoncoa <=> Monocyte_coa + Monocyte_dmnoncrn in the compartment x. Monocyte_CSNAT2x, encoded by CROT or CRAT.
- Monocyte_h + Monocyte_coa + Monocyte_arachd => Monocyte_h2o + Monocyte_arachdcoa in the compartment x. Monocyte_r0308, encoded by ACOT7 or ACOT2 or PPT1 or ACOT4 or ACOT1 or PPT2.
- Monocyte_arachdcoa + Monocyte_crn => Monocyte_coa + Monocyte_arachdcrn in the compartment x. Monocyte_r0443, encoded by CPT1A and CPT2.
- Monocyte_crn + Monocyte_c12dccoa <=> Monocyte_coa + Monocyte_c12dc in the compartment x. Monocyte_FAOXC12DCx, encoded by CROT.
- Monocyte_h2o + Monocyte_c12dccoa => Monocyte_h + Monocyte_coa + Monocyte_dodecanac in the compartment x. Monocyte_C12DCACOT, encoded by ACOT8.
- Monocyte_nad + Monocyte_lac_L <=> Monocyte_h + Monocyte_nadh + Monocyte_pyr in the compartment x. Monocyte_r0173, encoded by LDHB or LDHA or LDHC.
- Monocyte_nad + Monocyte_leuktrB4 <=> Monocyte_h + Monocyte_nadh + Monocyte_CE4990 in the compartment x. Monocyte_RE3010X, encoded by DHRS4.
- Monocyte_h + Monocyte_nadh + Monocyte_CE4990 <=> Monocyte_nad + Monocyte_CE5944 in the compartment x. Monocyte_RE3430X, no gene assigned.
- Monocyte_h + Monocyte_nadph + Monocyte_CE5944 <=> Monocyte_nadp + Monocyte_CE4988 in the compartment x. Monocyte_RE3432X, encoded by DHRS4.
- Monocyte_nad + Monocyte_mal_L <=> Monocyte_h + Monocyte_nadh + Monocyte_oaa in the compartment x. Monocyte_MDHx, no gene assigned.
- Monocyte_paps + Monocyte_galside_hs => Monocyte_h + Monocyte_pap + Monocyte_sgalside_hs in the Golgi apparatus. Monocyte_GAL3ST11, encoded by GAL3ST1.
- Monocyte_udpacgal + Monocyte_Ser_Thr => Monocyte_h + Monocyte_udp + Monocyte_Tn_antigen in the Golgi apparatus. Monocyte_GALNTg, encoded by GALNT8 or GALNT12 or GALNT1 or GALNT9 or GALNT4 or GALNT10 or GALNT13 or GALNT6 or GALNT15 or GALNT5 or GALNT10 or GALNT2 or GALNT7 or GALNT8 or GALNT14 or GALNT11 or GALNT3.
- Monocyte_udpgal + Monocyte_Tn_antigen => Monocyte_h + Monocyte_udp + Monocyte_T_antigen in the Golgi apparatus. Monocyte_N3Tg, encoded by C1GALT1.
- Monocyte_T_antigen + Monocyte_uacgam => Monocyte_h + Monocyte_udp + Monocyte_core2 in the Golgi apparatus. Monocyte_CORE2GTg, encoded by GCNT3 or GCNT1 or GCNT4.
- Monocyte_core2 + Monocyte_cmpacna => Monocyte_h + Monocyte_cmp + Monocyte_ksii_core2_pre1 in the Golgi apparatus. Monocyte_S23T2g, encoded by ST3GAL4 or ST3GAL1 or ST3GAL2 or ST3GAL1.
- Monocyte_udpgal + Monocyte_ksii_core2_pre1 => Monocyte_h + Monocyte_udp + Monocyte_ksii_core2_pre2 in the Golgi apparatus. Monocyte_G14T2g, encoded by B4GALT3 or B4GALT1 or B4GALT2 or B4GALT2 or B4GALT5.
- Monocyte_uacgam + Monocyte_ksii_core2_pre2 => Monocyte_h + Monocyte_udp + Monocyte_ksii_core2_pre3 in the Golgi apparatus. Monocyte_AG13T1g, encoded by B4GAT1 or B3GNT2 or B3GNT7 or B3GNT8 or B3GNT8 or QTGAL or B3GNT3 or B3GNT2 or B3GNT4.
- Monocyte_udpgal + Monocyte_ksii_core2_pre3 => Monocyte_h + Monocyte_udp + Monocyte_ksii_core2_pre4 in the Golgi apparatus. Monocyte_G14T3g, encoded by B4GALT3 or B4GALT1 or B4GALT2 or B4GALT2 or B4GALT5.
- Monocyte_uacgam + Monocyte_ksii_core2_pre4 => Monocyte_h + Monocyte_udp + Monocyte_ksii_core2_pre5 in the Golgi apparatus. Monocyte_AG13T2g, encoded by B3GNT4 or B3GNT8 or B4GAT1 or QTGAL or B3GNT8 or B3GNT7 or B3GNT3 or B3GNT2 or B3GNT2.
- Monocyte_ksii_core2_pre5 + Monocyte_paps => Monocyte_h + Monocyte_ksii_core2_pre6 + Monocyte_pap in the Golgi apparatus. Monocyte_S6T1g, encoded by CHST5 or CHST2 or CHST5 or CHST4 or CHST6.
- Monocyte_udpgal + Monocyte_ksii_core2_pre6 => Monocyte_h + Monocyte_udp + Monocyte_ksii_core2_pre7 in the Golgi apparatus. Monocyte_G14T4g, encoded by B4GALT3 or B4GALT1 or B4GALT2 or B4GALT2 or B4GALT5.
- Monocyte_uacgam + Monocyte_ksii_core2_pre7 => Monocyte_h + Monocyte_udp + Monocyte_ksii_core2_pre8 in the Golgi apparatus. Monocyte_AG13T3g, encoded by B3GNT3 or B4GAT1 or B3GNT8 or B3GNT2 or B3GNT4 or B3GNT8 or B3GNT2 or B3GNT7 or QTGAL.
- Monocyte_ksii_core2_pre8 + Monocyte_paps => Monocyte_h + Monocyte_ksii_core2_pre9 + Monocyte_pap in the Golgi apparatus. Monocyte_S6T2g, encoded by CHST5 or CHST2 or CHST5 or CHST4 or CHST6.
- Monocyte_udpgal + Monocyte_ksii_core2_pre9 => Monocyte_h + Monocyte_udp + Monocyte_ksii_core2_pre10 in the Golgi apparatus. Monocyte_G14T5g, encoded by B4GALT5 or B4GALT1 or B4GALT2 or B4GALT2 or B4GALT3.
- Monocyte_ksii_core2_pre10 + Monocyte_paps => Monocyte_h + Monocyte_pap + Monocyte_ksii_core2 in the Golgi apparatus. Monocyte_S6T3g, encoded by CHST1 or CHST3.
- Monocyte_udp + Monocyte_h2o => Monocyte_h + Monocyte_pi + Monocyte_ump in the Golgi apparatus. Monocyte_NDP7g, encoded by ENTPD4.
- Monocyte_cmpacna + Monocyte_Tn_antigen => Monocyte_h + Monocyte_cmp + Monocyte_sTn_antigen in the Golgi apparatus. Monocyte_NS26Tg, encoded by ST6GALNAC1.
- Monocyte_udpgal + Monocyte_xser => Monocyte_h + Monocyte_udp + Monocyte_lxser in the Golgi apparatus. Monocyte_GALTg, encoded by B4GALT7.
- Monocyte_udpgal + Monocyte_lxser => Monocyte_h + Monocyte_udp + Monocyte_l2xser in the Golgi apparatus. Monocyte_GALT2g, encoded by B3GALT6.
- Monocyte_l2xser + Monocyte_udpglcur => Monocyte_h + Monocyte_udp + Monocyte_cs_hs_linkage in the Golgi apparatus. Monocyte_GLCATg, encoded by B3GAT1 or B3GAT2 or B3GAT1 or B3GAT3.
- Monocyte_udpacgal + Monocyte_cs_hs_linkage => Monocyte_h + Monocyte_udp + Monocyte_cs_pre in the Golgi apparatus. Monocyte_GALNACT1g, encoded by CSGALNACT1 or CSGALNACT2.
- 2 Monocyte_paps + Monocyte_cs_pre => 2 Monocyte_h + 2 Monocyte_pap + Monocyte_cs_c_d_e_pre1 in the Golgi apparatus. Monocyte_S6T19g, encoded by CHST3 or CHST7.
- Monocyte_udpglcur + Monocyte_cs_c_d_e_pre1 => Monocyte_h + Monocyte_udp + Monocyte_cs_c_pre2 in the Golgi apparatus. Monocyte_GLCAT3g, encoded by CHPF2 or (CHPF and CHSY1) or CHSY3.
- Monocyte_uacgam + Monocyte_cs_c_pre2 => Monocyte_h + Monocyte_udp + Monocyte_cs_c_pre3 in the Golgi apparatus. Monocyte_GALNACT3g, encoded by (CHPF and CHSY1) or CHSY3 or CSGALNACT2 or CSGALNACT1.
- Monocyte_paps + Monocyte_cs_c_pre3 => Monocyte_h + Monocyte_cspg_c + Monocyte_pap in the Golgi apparatus. Monocyte_S6T20g, encoded by CHST3 or CHST7.
- Monocyte_uacgam + Monocyte_cs_hs_linkage => Monocyte_h + Monocyte_udp + Monocyte_hs_pre1 in the Golgi apparatus. Monocyte_GLCNACT1g, encoded by EXTL3 or EXTL2.
- Monocyte_udpglcur + Monocyte_hs_pre1 => Monocyte_h + Monocyte_udp + Monocyte_hs_pre2 in the Golgi apparatus. Monocyte_GLCAT6g, encoded by (EXT1 and EXT2) or (EXT1 and EXT2).
- Monocyte_uacgam + Monocyte_hs_pre2 => Monocyte_h + Monocyte_udp + Monocyte_hs_pre3 in the Golgi apparatus. Monocyte_GLCNACT2g, encoded by (EXT1 and EXT2) or EXTL3 or (EXT1 and EXT2) or EXTL1.
- Monocyte_udpglcur + Monocyte_hs_pre3 => Monocyte_h + Monocyte_udp + Monocyte_hs_pre4 in the Golgi apparatus. Monocyte_GLCAT7g, encoded by (EXT1 and EXT2) or (EXT1 and EXT2).
- Monocyte_uacgam + Monocyte_hs_pre4 => Monocyte_h + Monocyte_udp + Monocyte_hs_pre5 in the Golgi apparatus. Monocyte_GLCNACT3g, encoded by (EXT1 and EXT2) or EXTL3 or (EXT1 and EXT2) or EXTL1.
- Monocyte_udpglcur + Monocyte_hs_pre5 => Monocyte_h + Monocyte_udp + Monocyte_hs_pre6 in the Golgi apparatus. Monocyte_GLCAT8g, encoded by (EXT1 and EXT2) or (EXT1 and EXT2).
- Monocyte_uacgam + Monocyte_hs_pre6 => Monocyte_h + Monocyte_udp + Monocyte_hs_pre7 in the Golgi apparatus. Monocyte_GLCNACT4g, encoded by (EXT1 and EXT2) or EXTL3 or (EXT1 and EXT2) or EXTL1.
- Monocyte_udpglcur + Monocyte_hs_pre7 => Monocyte_h + Monocyte_udp + Monocyte_hs_pre8 in the Golgi apparatus. Monocyte_GLCAT9g, encoded by (EXT1 and EXT2) or (EXT1 and EXT2).
- Monocyte_uacgam + Monocyte_hs_pre8 => Monocyte_h + Monocyte_udp + Monocyte_hs_pre9 in the Golgi apparatus. Monocyte_GLCNACT5g, encoded by (EXT1 and EXT2) or EXTL3 or (EXT1 and EXT2) or EXTL1.
- 4 Monocyte_h2o + 4 Monocyte_paps + Monocyte_hs_pre9 => 4 Monocyte_h + 4 Monocyte_ac + 4 Monocyte_pap + Monocyte_hs_pre10 in the Golgi apparatus. Monocyte_GLCNACDASg, encoded by NDST4 or NDST1 or NDST3 or NDST2.
- Monocyte_hs_pre10 => Monocyte_hs_pre11 in the Golgi apparatus. Monocyte_GLCAE2g, encoded by GLCE.
- 2 Monocyte_paps + Monocyte_hs_pre11 => 2 Monocyte_h + 2 Monocyte_pap + Monocyte_hs_pre12 in the Golgi apparatus. Monocyte_S2T4g, encoded by HS2ST1.
- 3 Monocyte_paps + Monocyte_hs_pre12 => 3 Monocyte_h + 3 Monocyte_pap + Monocyte_hs_pre13 in the Golgi apparatus. Monocyte_S6T25g, encoded by HS6ST3 or HS6ST1 or HS6ST2 or HS6ST2.
- Monocyte_paps + Monocyte_hs_pre13 => Monocyte_h + Monocyte_pap + Monocyte_hs_pre14 in the Golgi apparatus. Monocyte_S3T1g, encoded by HS3ST1 or HS3ST4 or HS3ST5.
- Monocyte_paps + Monocyte_hs_pre14 => Monocyte_h + Monocyte_pap + Monocyte_hs_pre15 in the Golgi apparatus. Monocyte_S3T2g, encoded by HS3ST2 or HS3ST4 or HS3ST5.
- Monocyte_paps + Monocyte_hs_pre15 => Monocyte_h + Monocyte_pap + Monocyte_hspg in the Golgi apparatus. Monocyte_S3T3g, encoded by HS3ST4 or HS3ST3A1 or HS3ST3B1 or HS3ST6.
- 2 Monocyte_gthrd + Monocyte_h2o2 => 2 Monocyte_h2o + Monocyte_gthox in the extracellular space. Monocyte_GTHPe, encoded by GPX3 or GPX6 or GPX7 or GPX2 or GPX1.
- Monocyte_h2o + Monocyte_cgly => Monocyte_cys_L + Monocyte_gly in the extracellular space. Monocyte_AMPTASECGe, encoded by ANPEP.
- Monocyte_h2o + Monocyte_paf_hs => Monocyte_h + Monocyte_ac + Monocyte_ak2lgchol_hs in the extracellular space. Monocyte_PAFHe, encoded by PLA2G7.
- 4 Monocyte_h + 4 Monocyte_fe2 + Monocyte_o2 => 2 Monocyte_h2o + 4 Monocyte_fe3 in the extracellular space. Monocyte_r0016, encoded by CP or (FTL and FTH1 and CP) or (FTMT).
- Monocyte_ascb_L + 2 Monocyte_fe3 => Monocyte_h + Monocyte_dhdascb + 2 Monocyte_fe2 in the extracellular space. Monocyte_FE3R2e, encoded by CYBRD1.
- Monocyte_h + Monocyte_hco3 <=> Monocyte_h2o + Monocyte_co2 in the extracellular space. Monocyte_r1418, encoded by CA12 or CA2 or CA9 or CA14 or CA6 or CA1 or CA4 or CA7 or CA8 or CA13.
- Monocyte_h2o + Monocyte_HC01444 <=> Monocyte_gal + Monocyte_glyc in the extracellular space. Monocyte_r0627, encoded by GLA.
- Monocyte_h2o [cytosol] + Monocyte_atp [cytosol] + 2 Monocyte_na1 [extracellular space] + Monocyte_gal [extracellular space] => Monocyte_h [cytosol] + Monocyte_adp [cytosol] + Monocyte_pi [cytosol] + 2 Monocyte_na1 [cytosol] + Monocyte_gal [cytosol]. Monocyte_GALSGLT1le, encoded by SLC5A1.
- Monocyte_amp + Monocyte_gtp <=> Monocyte_adp + Monocyte_gdp in the cytosol. Monocyte_ADK3, encoded by AK5 or AK5.
- Monocyte_h2o + Monocyte_adp => Monocyte_h + Monocyte_pi + Monocyte_amp in the cytosol. Monocyte_r0028, encoded by ENTPD1 or ENTPD3 or ENTPD8.
- Monocyte_h2o + Monocyte_h + Monocyte_amp => Monocyte_nh4 + Monocyte_imp in the cytosol. Monocyte_AMPDA, encoded by AMPD2 or AMPD1 or AMPD2 or AMPD3 or AMPD2.
- Monocyte_nh4 + Monocyte_nadp + Monocyte_imp <=> 2 Monocyte_h + Monocyte_nadph + Monocyte_gmp in the cytosol. Monocyte_r0276, encoded by GMPR2 or GMPR.
- Monocyte_atp + Monocyte_gmp <=> Monocyte_adp + Monocyte_gdp in the cytosol. Monocyte_GK1, encoded by GUK1.
- Monocyte_atp + Monocyte_dgdp <=> Monocyte_adp + Monocyte_dgtp in the cytosol. Monocyte_NDPK5, encoded by NME4 or NME6.
- Monocyte_atp + Monocyte_dudp <=> Monocyte_adp + Monocyte_dutp in the cytosol. Monocyte_NDPK6, encoded by NME4 or NME6.
- Monocyte_atp + Monocyte_dcdp <=> Monocyte_adp + Monocyte_dctp in the cytosol. Monocyte_NDPK7, encoded by NME4.
- Monocyte_atp + Monocyte_idp <=> Monocyte_adp + Monocyte_itp in the cytosol. Monocyte_NDPK9, encoded by (NME2 and NME1) or (NME1 and NME2).
- Monocyte_atp + Monocyte_3pg <=> Monocyte_adp + Monocyte_13dpg in the cytosol. Monocyte_PGK, encoded by PGK1 or MIA3 or PGK2.
- Monocyte_pi + Monocyte_nad + Monocyte_g3p <=> Monocyte_h + Monocyte_nadh + Monocyte_13dpg in the cytosol. Monocyte_GAPD, encoded by GAPDH or GAPDHS.
- Monocyte_h2o + Monocyte_13dpg => Monocyte_h + Monocyte_pi + Monocyte_3pg in the cytosol. Monocyte_ACYP, encoded by RWDD2A or ACYP2 or ACYP1 or ACYP1.
- Monocyte_nad + Monocyte_3pg => Monocyte_h + Monocyte_nadh + Monocyte_3php in the cytosol. Monocyte_PGCD, encoded by PHGDH.
- Monocyte_glu_L + Monocyte_3php => Monocyte_akg + Monocyte_pser_L in the cytosol. Monocyte_PSERT, encoded by PSAT1 or PSAT1.
- Monocyte_akg + Monocyte_cys_L <=> Monocyte_glu_L + Monocyte_mercppyr in the cytosol. Monocyte_CYSTA, encoded by GOT1.
- Monocyte_atp + Monocyte_glu_L + Monocyte_cys_L => Monocyte_h + Monocyte_adp + Monocyte_pi + Monocyte_glucys in the cytosol. Monocyte_GLUCYS, encoded by GCLC and GCLM.
- Monocyte_adp + Monocyte_trdrd => Monocyte_h2o + Monocyte_dadp + Monocyte_trdox in the cytosol. Monocyte_RNDR1, encoded by (RRM1 and RRM2) or RRM2B.
- Monocyte_h + Monocyte_pep + Monocyte_dadp => Monocyte_pyr + Monocyte_datp in the cytosol. Monocyte_r0280, encoded by PKLR.
- Monocyte_datp + Monocyte_glc_D => Monocyte_h + Monocyte_dadp + Monocyte_g6p in the cytosol. Monocyte_r0355, encoded by GCK or HK1 or HK2 or HK3.
- Monocyte_datp + Monocyte_dtdp <=> Monocyte_dadp + Monocyte_dttp in the cytosol. Monocyte_RE0453C, no gene assigned.
- Monocyte_datp + Monocyte_damp <=> 2 Monocyte_dadp in the cytosol. Monocyte_ADKd, encoded by AK5 or AK5.
- Monocyte_h + Monocyte_pep + Monocyte_dtdp <=> Monocyte_pyr + Monocyte_dttp in the cytosol. Monocyte_RE2954C, encoded by PKM.
- Monocyte_atp + Monocyte_dtdp <=> Monocyte_adp + Monocyte_dttp in the cytosol. Monocyte_NDPK4, encoded by NME4.
- Monocyte_atp + Monocyte_dump <=> Monocyte_adp + Monocyte_dudp in the cytosol. Monocyte_URIDK3, no gene assigned.
- Monocyte_h + Monocyte_adp + Monocyte_pep => Monocyte_atp + Monocyte_pyr in the cytosol. Monocyte_PYK, encoded by PKM or PKLR or PKM or PKLR or PKM.
- Monocyte_atp + Monocyte_acgam => Monocyte_h + Monocyte_adp + Monocyte_acgam6p in the cytosol. Monocyte_ACGAMK, encoded by NAGK.
- Monocyte_acgam6p <=> Monocyte_acgam1p in the cytosol. Monocyte_ACGAMPM, encoded by PGM3.
- Monocyte_h + Monocyte_acgam1p + Monocyte_utp => Monocyte_ppi + Monocyte_uacgam in the cytosol. Monocyte_UAGDP, encoded by UAP1 or UAP1L1.
- Monocyte_h + Monocyte_atp + Monocyte_nmn <=> Monocyte_nad + Monocyte_ppi in the cytosol. Monocyte_NMNATr, encoded by NMNAT3 or NMNAT2 or NMNAT2.
- Monocyte_h + Monocyte_nadh + Monocyte_34dhmald <=> Monocyte_nad + Monocyte_34dhoxpeg in the cytosol. Monocyte_34DHOXPEGOX, encoded by ADH6 or ADH4 or (ADH1B and ADH1A) or ADH7 or (ADH1C and ADH1A) or ADH5 or ADHFE1 or (ADH1B and ADH1C).
- Monocyte_nad + Monocyte_12ppd_S => Monocyte_h + Monocyte_nadh + Monocyte_lald_L in the cytosol. Monocyte_ALCD21_L, encoded by ADH6 or ADH1B or ADH1B and ADH1A or ADH5 or ADH1C or PTGR3 or ADHFE1 or ADH4 or ADH1A or (ADH1C and ADH1A) or PTGR3 or (ADH1B and ADH1C) or ADH7.
- Monocyte_h2o + Monocyte_nadp + Monocyte_34dhmald <=> 2 Monocyte_h + Monocyte_nadph + Monocyte_34dhoxmand in the cytosol. Monocyte_34DHXMANDACOX_NADP_, encoded by ALDH3B1 or ALDH3B2.
- Monocyte_amet + Monocyte_34dhoxmand <=> Monocyte_h + Monocyte_ahcys + Monocyte_3mox4hoxm in the cytosol. Monocyte_HMR_6755, encoded by COMT or LRTOMT.
- Monocyte_amet + Monocyte_ethamp <=> Monocyte_h + Monocyte_ahcys + Monocyte_HC00718 in the cytosol. Monocyte_r0480, no gene assigned.
- Monocyte_amet + Monocyte_HC00718 <=> 2 Monocyte_h + Monocyte_ahcys + Monocyte_HC01842 in the cytosol. Monocyte_r0788, no gene assigned.
- Monocyte_amet + Monocyte_HC01842 <=> Monocyte_ahcys + Monocyte_cholp in the cytosol. Monocyte_r0789, no gene assigned.
- Monocyte_h2o + Monocyte_ahcys <=> Monocyte_adn + Monocyte_hcys_L in the cytosol. Monocyte_AHC, no gene assigned.
- Monocyte_h2o + Monocyte_h + Monocyte_adn => Monocyte_nh4 + Monocyte_ins in the cytosol. Monocyte_ADA, encoded by ADA.
- Monocyte_pi + Monocyte_ins <=> Monocyte_hxan + Monocyte_r1p in the cytosol. Monocyte_PUNP5, encoded by PNP.
- Monocyte_hxan + Monocyte_prpp => Monocyte_ppi + Monocyte_imp in the cytosol. Monocyte_HXPRT, encoded by HPRT1.
- Monocyte_asp_L + Monocyte_gtp + Monocyte_imp => 2 Monocyte_h + Monocyte_pi + Monocyte_gdp + Monocyte_dcamp in the cytosol. Monocyte_ADSS, encoded by ADSS2 or ADSS1 or ADSS1.
- Monocyte_dcamp => Monocyte_amp + Monocyte_fum in the cytosol. Monocyte_ADSL1, encoded by ADSL or ADSL.
- Monocyte_h2o + Monocyte_fum <=> Monocyte_mal_L in the cytosol. Monocyte_FUM, encoded by FAH.
- Monocyte_gtp + Monocyte_cmp <=> Monocyte_gdp + Monocyte_cdp in the cytosol. Monocyte_CYTK3, encoded by AK5 or AK5.
- Monocyte_ctp + Monocyte_dcmp <=> Monocyte_cdp + Monocyte_dcdp in the cytosol. Monocyte_CYTK5, encoded by CMPK1.
- Monocyte_ctp + Monocyte_ump <=> Monocyte_udp + Monocyte_cdp in the cytosol. Monocyte_UMPK2, encoded by CMPK1.
- Monocyte_h + Monocyte_pep + Monocyte_cdp => Monocyte_pyr + Monocyte_ctp in the cytosol. Monocyte_r0153, encoded by PKLR.
- Monocyte_h + Monocyte_ctp + Monocyte_cholp => Monocyte_ppi + Monocyte_cdpchol in the cytosol. Monocyte_CHLPCTD, encoded by PCYT1A or PCYT1B.
- Monocyte_cdpchol + Monocyte_dag_hs => Monocyte_h + Monocyte_cmp + Monocyte_pchol_hs in the cytosol. Monocyte_CEPTC, encoded by CEPT1 or CHPT1.
- Monocyte_cdpdag_hs + Monocyte_inost <=> Monocyte_h + Monocyte_cmp + Monocyte_pail_hs in the cytosol. Monocyte_CDIPTr, encoded by CDIPT or CDIPT.
- Monocyte_cytd + Monocyte_dutp <=> Monocyte_h + Monocyte_cmp + Monocyte_dudp in the cytosol. Monocyte_r0531, encoded by UCK1 or UCK2.
- Monocyte_cmp + Monocyte_dgtp <=> Monocyte_cdp + Monocyte_dgdp in the cytosol. Monocyte_CYTK10, encoded by CMPK1.
- Monocyte_ctp + Monocyte_HC00664 <=> Monocyte_h + Monocyte_cdp + Monocyte_HC01180 in the cytosol. Monocyte_r0610, encoded by PFKL.
- Monocyte_itp + Monocyte_HC00664 <=> Monocyte_h + Monocyte_idp + Monocyte_HC01180 in the cytosol. Monocyte_r0611, encoded by PFKL.
- Monocyte_h + Monocyte_nadph + Monocyte_3dsphgn => Monocyte_nadp + Monocyte_sphgn in the cytosol. Monocyte_3DSPHR, encoded by KDSR.
- Monocyte_nadp + Monocyte_dhcrm_hs => Monocyte_h + Monocyte_nadph + Monocyte_crm_hs in the cytosol. Monocyte_DHCRD1, encoded by DEGS1 or DEGS1 or DEGS2.
- Monocyte_pchol_hs + Monocyte_crm_hs => Monocyte_dag_hs + Monocyte_sphmyln_hs in the cytosol. Monocyte_SMS, encoded by SGMS1.
- Monocyte_atp + Monocyte_dag_hs => Monocyte_h + Monocyte_adp + Monocyte_pa_hs in the cytosol. Monocyte_DAGK_hs, encoded by DGKI or DGKB or DGKZ or DGKH or DGKG or DGKB or DGKZ or DGKD or DGKA or DGKH or DGKE or DGKZ or DGKB or DGKD or DGKQ.
- 2 Monocyte_h + Monocyte_Rtotal2coa + Monocyte_alpa_hs => Monocyte_coa + Monocyte_pa_hs in the cytosol. Monocyte_AGPAT1, encoded by AGPAT2 or GPAT4 or AGPAT4 or AGPAT3 or AGPAT3 or AGPAT5 or AGPAT1 or MBOAT2.
- Monocyte_atp + Monocyte_coa + Monocyte_cit => Monocyte_adp + Monocyte_pi + Monocyte_accoa + Monocyte_oaa in the cytosol. Monocyte_ACITL, encoded by ACLY or ACLY.
- Monocyte_accoa + Monocyte_gam6p => Monocyte_h + Monocyte_coa + Monocyte_acgam6p in the cytosol. Monocyte_ACGAM6PSi, encoded by GNPNAT1.
- Monocyte_atp + Monocyte_coa + Monocyte_Rtotal => Monocyte_amp + Monocyte_ppi + Monocyte_Rtotalcoa in the cytosol. Monocyte_R_group_phosphotase_1, no gene assigned.
- Monocyte_sphgn + Monocyte_Rtotalcoa => Monocyte_h + Monocyte_coa + Monocyte_dhcrm_hs in the cytosol. Monocyte_DSAT, no gene assigned.
- Monocyte_atp + Monocyte_coa + Monocyte_Rtotal3 => Monocyte_amp + Monocyte_ppi + Monocyte_Rtotal3coa in the cytosol. Monocyte_R_group_phosphotase_3, no gene assigned.
- Monocyte_Rtotal3coa + Monocyte_dag_hs => Monocyte_coa + Monocyte_tag_hs in the cytosol. Monocyte_DGAT, encoded by DGAT1 or DGAT2.
- Monocyte_crn + Monocyte_stcoa <=> Monocyte_coa + Monocyte_stcrn in the cytosol. Monocyte_C180CPT1, encoded by CPT1B or CPT1B or CPT1C or CPT1B or CPT1A or CPT1B.
- Monocyte_accoa + Monocyte_crn <=> Monocyte_coa + Monocyte_acrn in the cytosol. Monocyte_CSNATr, encoded by CRAT.
- Monocyte_crn + Monocyte_dmnoncoa <=> Monocyte_coa + Monocyte_dmnoncrn in the cytosol. Monocyte_DMNONCOACRNCPT1, no gene assigned.
- Monocyte_atp + Monocyte_coa + Monocyte_lnlc => Monocyte_amp + Monocyte_ppi + Monocyte_lnlccoa in the cytosol. Monocyte_FACOAL1821, encoded by ACSL1 or ACSL4 or ACSBG2 or ACSL3.
- Monocyte_crn + Monocyte_lnlccoa <=> Monocyte_coa + Monocyte_lnlccrn in the cytosol. Monocyte_LNLCCPT1, encoded by CPT1B or CPT1B or CPT1B or CPT1C or CPT1A or CPT1B.
- Monocyte_atp + Monocyte_coa + Monocyte_lnlnca => Monocyte_amp + Monocyte_ppi + Monocyte_lnlncacoa in the cytosol. Monocyte_FACOAL1832, encoded by ACSL1.
- Monocyte_ppi + Monocyte_orot5p <=> Monocyte_orot + Monocyte_prpp in the cytosol. Monocyte_ORPT, encoded by UMPS.
- Monocyte_h + Monocyte_ncam + Monocyte_prpp => Monocyte_ppi + Monocyte_nmn in the cytosol. Monocyte_NMNS, encoded by NAMPT.
- Monocyte_h2o + Monocyte_nmn <=> Monocyte_nh4 + Monocyte_nicrnt in the cytosol. Monocyte_r0527, no gene assigned.
- Monocyte_h2o + Monocyte_cys_L <=> Monocyte_nh4 + Monocyte_h + Monocyte_pyr + Monocyte_HC00250 in the cytosol. Monocyte_r0193, encoded by CTH.
- Monocyte_co2 + Monocyte_air <=> Monocyte_h + Monocyte_5aizc in the cytosol. Monocyte_AIRCr, encoded by PAICS.
- Monocyte_atp + Monocyte_asp_L + Monocyte_5aizc => Monocyte_h + Monocyte_adp + Monocyte_pi + Monocyte_25aics in the cytosol. Monocyte_PRASCS, encoded by PAICS.
- Monocyte_25aics => Monocyte_fum + Monocyte_aicar in the cytosol. Monocyte_ADSL2, encoded by ADSL or ADSL.
- Monocyte_h + Monocyte_nadph + Monocyte_mthgxl => Monocyte_nadp + Monocyte_acetol in the cytosol. Monocyte_ALR2, encoded by AKR1A1 or AKR7A2 or AKR1A1 or AKR1B1.
- Monocyte_h + Monocyte_nadph + Monocyte_acetol => Monocyte_nadp + Monocyte_12ppd_S in the cytosol. Monocyte_ALR3, encoded by AKR1A1 or AKR7A2 or AKR1A1 or AKR1B1.
- Monocyte_nadp + Monocyte_56dthm <=> Monocyte_h + Monocyte_nadph + Monocyte_thym in the cytosol. Monocyte_DURAD2, encoded by DPYD.
- Monocyte_asp_L + Monocyte_cbp <=> Monocyte_h + Monocyte_pi + Monocyte_cbasp in the cytosol. Monocyte_ASPCTr, encoded by CAD.
- Monocyte_h + Monocyte_nadph + Monocyte_prostge2 => Monocyte_nadp + Monocyte_prostgf2 in the cytosol. Monocyte_CBR2, encoded by CBR1.
- Monocyte_h + Monocyte_nadph + Monocyte_estrone <=> Monocyte_nadp + Monocyte_estradiol in the cytosol. Monocyte_HSD17B1, encoded by HSD17B1 or HSD17B8.
- Monocyte_nadp + Monocyte_icit => Monocyte_nadph + Monocyte_akg + Monocyte_co2 in the cytosol. Monocyte_ICDHy, encoded by IDH1.
- Monocyte_akg + Monocyte_Lkynr <=> Monocyte_h2o + Monocyte_glu_L + Monocyte_kynate in the cytosol. Monocyte_RE1233C, encoded by KYAT1.
- 6 Monocyte_atp + 6 Monocyte_glu_L + Monocyte_thf => 6 Monocyte_h + 6 Monocyte_adp + 6 Monocyte_pi + Monocyte_7thf in the cytosol. Monocyte_r1382, encoded by FPGS.
- 6 Monocyte_h2o + Monocyte_7thf => 6 Monocyte_glu_L + Monocyte_thf in the cytosol. Monocyte_r1383, encoded by GGH.
- 20.6508 Monocyte_h2o [cytosol] + 20.7045 Monocyte_atp [cytosol] + 0.38587 Monocyte_glu_L [cytosol] + 0.35261 Monocyte_asp_L [cytosol] + 0.036117 Monocyte_gtp [cytosol] + 0.50563 Monocyte_ala_L [cytosol] + 0.27942 Monocyte_asn_L [cytosol] + 0.046571 Monocyte_cys_L [cytosol] + 0.326 Monocyte_gln_L [cytosol] + 0.53889 Monocyte_gly [cytosol] + 0.39253 Monocyte_ser_L [cytosol] + 0.31269 Monocyte_thr_L [cytosol] + 0.59211 Monocyte_lys_L [cytosol] + 0.35926 Monocyte_arg_L [cytosol] + 0.15302 Monocyte_met_L [cytosol] + 0.023315 Monocyte_pail_hs [cytosol] + 0.039036 Monocyte_ctp [cytosol] + 0.15446 Monocyte_pchol_hs [cytosol] + 0.055374 Monocyte_pe_hs [cytosol] + 0.020401 Monocyte_chsterol [cytosol] + 0.002914 Monocyte_pglyc_hs [cytosol] + 0.011658 Monocyte_clpn_hs [cytosol] + 0.053446 Monocyte_utp [cytosol] + 0.27519 Monocyte_g6p [cytosol] + 0.12641 Monocyte_his_L [cytosol] + 0.15967 Monocyte_tyr_L [cytosol] + 0.28608 Monocyte_ile_L [cytosol] + 0.54554 Monocyte_leu_L [cytosol] + 0.013306 Monocyte_trp_L [cytosol] + 0.25947 Monocyte_phe_L [cytosol] + 0.41248 Monocyte_pro_L [cytosol] + 0.005829 Monocyte_ps_hs [cytosol] + 0.017486 Monocyte_sphmyln_hs [cytosol] + 0.35261 Monocyte_val_L [cytosol] => 20.6508 Monocyte_h [cytosol] + 20.6508 Monocyte_adp [cytosol] + 20.6508 Monocyte_pi [cytosol] + Monocyte_lipid_membrane [cytosol] + Monocyte_proteome [cytosol] + Monocyte_transcriptome [cytosol] + Monocyte_biomass_maintenance_dummy_objective. Monocyte_biomass_maintenance, no gene assigned.
- Monocyte_h2o + Monocyte_h + Monocyte_cytd => Monocyte_nh4 + Monocyte_uri in the cytosol. Monocyte_CYTD, encoded by CDA or AICDA.
- Monocyte_nh4 + Monocyte_atp + Monocyte_glu_L => Monocyte_h + Monocyte_adp + Monocyte_pi + Monocyte_gln_L in the cytosol. Monocyte_GLNS, encoded by SLC1A5.
- Monocyte_pyr + Monocyte_gln_L => Monocyte_ala_L + Monocyte_HC00591 in the cytosol. Monocyte_r0156, no gene assigned.
- Monocyte_h2o + Monocyte_HC00591 => Monocyte_nh4 + Monocyte_akg in the cytosol. Monocyte_r0085, encoded by NIT2.
- Monocyte_glu_L + Monocyte_2kmb <=> Monocyte_akg + Monocyte_met_L in the cytosol. Monocyte_UNK3r, no gene assigned.
- Monocyte_akg + Monocyte_leu_L <=> Monocyte_glu_L + Monocyte_4mop in the cytosol. Monocyte_LEUTA, encoded by BCAT2.
- Monocyte_akg + Monocyte_phe_L <=> Monocyte_glu_L + Monocyte_phpyr in the cytosol. Monocyte_PHETA1, encoded by TAT or GOT2.
- Monocyte_akg + Monocyte_ala_L <=> Monocyte_pyr + Monocyte_glu_L in the cytosol. Monocyte_ALATA_L, encoded by GPT or GPT2.
- Monocyte_akg + Monocyte_val_L <=> Monocyte_glu_L + Monocyte_3mob in the cytosol. Monocyte_VALTA, encoded by BCAT2.
- Monocyte_pyr + Monocyte_ser_L => Monocyte_ala_L + Monocyte_hpyr in the cytosol. Monocyte_r0160, encoded by AGXT.
- Monocyte_ala_L <=> Monocyte_ala_D in the cytosol. Monocyte_ALAR, encoded by PLPBP.
- 3 Monocyte_h + Monocyte_nadh + 2 Monocyte_hpyr => Monocyte_nad + 2 Monocyte_glyc_S in the cytosol. Monocyte_HPYRR2x, encoded by LDHC or LDHD or LDHB or LDHAL6A or (LDHB and LDHA) or LDHAL6B or LDHA or LDHD or LDHC.
- Monocyte_nad + Monocyte_lald_D => Monocyte_h + Monocyte_nadh + Monocyte_mthgxl in the cytosol. Monocyte_ALCD22_D, encoded by ADH1C or ADHFE1 or (ADH1C and ADH1A) or ADH4 or ADH6 or PTGR3 or (ADH1B and ADH1A) or ADH5 or ADH1A or ADH1B or PTGR3 or ADH7 or (ADH1B and ADH1C).
- Monocyte_h + Monocyte_nadph + 0.1 Monocyte_dedol_L => Monocyte_nadp + 0.1 Monocyte_dolichol_L in the cytosol. Monocyte_DEDOLR_L, no gene assigned.
- Monocyte_nadp + Monocyte_retinol_cis_11 => Monocyte_h + Monocyte_nadph + Monocyte_retinal_11_cis in the cytosol. Monocyte_RDH3a, encoded by RDH13 or RDH12 or RDH11 or RDH14 or SDR16C5.
- Monocyte_nad + Monocyte_gthrd + Monocyte_fald <=> Monocyte_h + Monocyte_nadh + Monocyte_Sfglutth in the cytosol. Monocyte_FALDH, encoded by ADH5.